output_orthofinder_from_ec042 (PaulineGHG/aucomana): TCA cycle III (animals)
Organism: an organism or community that the file does not name
8 reactions and 16 genes.

- 2-oxoglutarate + CoA + NAD+ → succinyl-CoA + CO2 + NADH in the cytosol. 2-oxoglutarate dehydrogenase complex, encoded by EcHS_A0773.
- succinate + CoA + ATP ⇌ succinyl-CoA + ADP + phosphate in the cytosol. succinyl-CoA synthetase beta chain, encoded by EcHS_A0775.
- (S)-malate ⇌ H2O + fumarate in the cytosol. fumarate hydratase class I, anaerobic, encoded by (EcHS_A1686) or (EcHS_A1687) or (EcHS_A4363).
- (S)-malate + NAD+ ⇌ oxaloacetate + NADH + H+ in the cytosol. NAD-dependent malic enzyme, encoded by (EcHS_A3425) or (EcHS_A1564).
- acetyl-CoA + H2O + oxaloacetate → citrate + CoA + H+ in the cytosol. citrate synthase, encoded by EcHS_A0768.
- citrate ⇌ cis-aconitate + H2O in the cytosol. aconitate hydratase 1 (citrate hydro-lyase 1), encoded by (EcHS_A0825) or (EcHS_A1387) or (EcHS_A0122).
- cis-aconitate + H2O ⇌ D-threo-isocitrate in the cytosol. cis-aconitate hydratase, encoded by (EcHS_A0825) or (EcHS_A1387) or (EcHS_A0122).
- a ubiquinone + succinate → an ubiquinol + fumarate in the cytosol. fumarate reductase, encoded by (EcHS_A0771) or (EcHS_A0769) or (EcHS_A4398) or (EcHS_A4397) or (EcHS_A0772).

Genes: EcHS_A0773, EcHS_A0825, EcHS_A1387, EcHS_A0122, EcHS_A0768, EcHS_A1686, EcHS_A1687, EcHS_A4363, EcHS_A3425, EcHS_A1564, EcHS_A0775, EcHS_A0771, EcHS_A0769, EcHS_A4398, EcHS_A4397, EcHS_A0772